Cardiolipin Biosynthesis CL(18:1(11Z)/22:5(4Z,7Z,10Z,13Z,16Z)/22:5(4Z,7Z,10Z,13Z,16Z)/16:1(9Z)) (SMP0028781, PW029658)

Organism: Homo sapiens
Category: Metabolite Pathway / Metabolic

Description:
Cardiolipin (CL) is an important component of the inner mitochondrial membrane where it constitutes about 20% of the total lipid composition. It is essential for the optimal function of numerous enzymes that are involved in mitochondrial energy metabolism. (Wikipedia) Cardiolipin biosynthesis occurs mainly in the mitochondria, but there also exists an alternative synthesis route for CDP-diacylglycerol that takes place in the endoplasmic reticulum. This second route may supplement this pathway. All membrane-localized enzymes are coloured dark green in the image. First, dihydroxyacetone phosphate (or glycerone phosphate) from glycolysis is used by the cytosolic enzyme glycerol-3-phosphate dehydrogenase [NAD(+)] to synthesize sn-glycerol 3-phosphate. Second, the mitochondrial outer membrane enzyme glycerol-3-phosphate acyltransferase esterifies an acyl-group to the sn-1 position of sn-glycerol 3-phosphate to form 1-acyl-sn-glycerol 3-phosphate (lysophosphatidic acid or LPA). Third, the enzyme 1-acyl-sn-glycerol-3-phosphate acyltransferase converts LPA into phosphatidic acid (PA or 1,2-diacyl-sn-glycerol 3-phosphate) by esterifying an acyl-group to the sn-2 position of the glycerol backbone. PA is then transferred to the inner mitochondrial membrane to continue cardiolipin synthesis. Fourth, magnesium-dependent phosphatidate cytidylyltransferase catalyzes the conversion of PA into CDP-diacylglycerol. Fifth, CDP-diacylglycerol--glycerol-3-phosphate 3-phosphatidyltransferase synthesizes phosphatidylglycerophosphate (PGP). Sixth, phosphatidylglycerophosphatase and protein-tyrosine phosphatase dephosphorylates PGP to form phosphatidylglycerol (PG). Last, cardiolipin synthase catalyzes the synthesis of cardiolipin by transferring a phosphatidyl group from a second CDP-diacylglycerol to PG. It requires a divalent metal cation cofactor.

Reactions:
1. NADH + Dihydroxyacetone phosphate + Hydrogen Ion => NAD + Glycerol 3-phosphate; enzyme: Glycerol-3-phosphate dehydrogenase [NAD(+)], cytoplasmic (GPD1)
2. Glycerol 3-phosphate + cis-Vaccenoyl-CoA => Coenzyme A + LPA(18:1(11Z)/0:0); enzyme: Glycerol-3-phosphate acyltransferase 1, mitochondrial (GPAM)
3. Osbondoyl-CoA + LPA(18:1(11Z)/0:0) => Coenzyme A + PA(18:1(11Z)/22:5(4Z,7Z,10Z,13Z,16Z)); enzyme: 1-acyl-sn-glycerol-3-phosphate acyltransferase epsilon (AGPAT5)
4. Cytidine triphosphate + PA(18:1(11Z)/22:5(4Z,7Z,10Z,13Z,16Z)) => CDP-DG(18:1(11Z)/22:5(4Z,7Z,10Z,13Z,16Z)) + Pyrophosphate; enzyme: Phosphatidate cytidylyltransferase 2 (CDS2); EC 2.7.7.41
5. CDP-DG(18:1(11Z)/22:5(4Z,7Z,10Z,13Z,16Z)) + Glycerol 3-phosphate => Cytidine monophosphate + PGP(18:1(11Z)/22:5(4Z,7Z,10Z,13Z,16Z)); enzyme: CDP-diacylglycerol--glycerol-3-phosphate 3-phosphatidyltransferase, mitochondrial (PGS1); EC 2.7.8.5
6. Water + PGP(18:1(11Z)/22:5(4Z,7Z,10Z,13Z,16Z)) => PG(18:1(11Z)/22:5(4Z,7Z,10Z,13Z,16Z)) + Phosphate; enzyme: Phosphatidylglycerophosphatase and protein-tyrosine phosphatase 1 (PTPMT1)
7. PG(18:1(11Z)/22:5(4Z,7Z,10Z,13Z,16Z)) + CDP-DG(22:5(4Z,7Z,10Z,13Z,16Z)/16:1(9Z)) => Cytidine monophosphate + CL(18:1(11Z)/22:5(4Z,7Z,10Z,13Z,16Z)/22:5(4Z,7Z,10Z,13Z,16Z)/16:1(9Z)); enzyme: Cardiolipin synthase (CRLS1)

Linked pathways:
Glycolysis via Dihydroxyacetone phosphate

Proteins:
Phosphatidate cytidylyltransferase 2 (CDS2, O95674); Cardiolipin synthase (CRLS1, Q9UJA2); CDP-diacylglycerol--glycerol-3-phosphate 3-phosphatidyltransferase, mitochondrial (PGS1, Q32NB8); Glycerol-3-phosphate acyltransferase 1, mitochondrial (GPAM, Q9HCL2); Glycerol-3-phosphate dehydrogenase [NAD(+)], cytoplasmic (GPD1, P21695); Phosphatidylglycerophosphatase and protein-tyrosine phosphatase 1 (PTPMT1, Q8WUK0); 1-acyl-sn-glycerol-3-phosphate acyltransferase epsilon (AGPAT5, Q9NUQ2)

Metabolites:
CDP-DG(18:1(11Z)/22:5(4Z,7Z,10Z,13Z,16Z)); CDP-DG(22:5(4Z,7Z,10Z,13Z,16Z)/16:1(9Z)); CL(18:1(11Z)/22:5(4Z,7Z,10Z,13Z,16Z)/22:5(4Z,7Z,10Z,13Z,16Z)/16:1(9Z)); Coenzyme A; Cytidine monophosphate; Cytidine triphosphate; Dihydroxyacetone phosphate; Glycerol 3-phosphate; Hydrogen Ion; LPA(18:1(11Z)/0:0); NAD; NADH; Osbondoyl-CoA; PA(18:1(11Z)/22:5(4Z,7Z,10Z,13Z,16Z)); PG(18:1(11Z)/22:5(4Z,7Z,10Z,13Z,16Z)); PGP(18:1(11Z)/22:5(4Z,7Z,10Z,13Z,16Z)); Phosphate; Pyrophosphate; Water; cis-Vaccenoyl-CoA

References:
PMID 16678169, PMID 21173190, PMID 22409430, PMID 18238778, PMID 16460752, PMID 24549054, PMID 7772607, PMID 14702039, PMID 17974005